S. cerevisiae genome-scale model (bheavner/yeast_models): Other
Organism: Saccharomyces cerevisiae
5 reactions.

reaction | equation | compartment | EC | gene rule | PMID
Model-specific reaction, used to affect NADH levels by converting NAD+ to NADH | NAD(+) => NADH | cytoplasm | - | - | -
Model-specific reaction, used to affect NADPH levels by converting NADP+ to NADPH | NADP(+) => NADPH | cytoplasm | - | - | -
Model-specific reaction, used to affect FADH levels by converting FAD to FADH2 | FADH2 <=> FAD | mitochondrion | - | - | -
Model-specific reaction, used to affect ATP levels by converting ADT to ATP | ADP + phosphate => ATP | cytoplasm | - | - | -
Biomass production | 1.1348 1,3-beta-D-glucan + 0.0053 1-phosphatidyl-1D-myo-inositols + 0.0234 alpha,alpha-trehalose + 0.046 AMP + 59.276 ATP + 0.0447 CMP + 0.0036 dAMP + 0.0024 dCMP + 0.0024 dGMP + 0.0036 dTMP + 0.0007 ergosterol + 0.2904 glycine + 0.5185 glycogen + 0.046 GMP + 0.4588 L-alanine + 0.1607 L-arginine + 0.1017 L-asparagine + 0.2975 L-aspartate + 0.0066 L-cysteine + 0.3018 L-glutamate + 0.1054 L-glutamine + 0.0663 L-histidine + 0.1927 L-isoleucine + 0.2964 L-leucine + 0.2862 L-lysine + 0.0507 L-methionine + 0.1339 L-phenylalanine + 0.1647 L-proline + 0.1854 L-serine + 0.1914 L-threonine + 0.0284 L-tryptophan + 0.102 L-tyrosine + 0.2646 L-valine + 0.8079 mannan + 0.0006 phosphatidate + 0.006 phosphatidylcholines + 0.0045 phosphatidylethanolamines + 0.0017 phosphatidylserine + 0.02 sulfate + 0.0066 triglycerides + 0.0599 UMP + 0.0015 zymosterol => 59.276 ADP + biomass + 59.305 phosphate | cytoplasm | - | - | -